Nucleotide metabolism - Lactobacillus iners
KEGG pathway lid01232
Organism: Lactobacillus iners (Prokaryotes > Bacteria > Bacilli > Lactobacillus)
Projected from a reference pathway through KEGG orthologs, so not all of it need apply to this organism.
Class: Pathway map

Deoxyribonucleotide biosynthesis, ADP/GDP/CDP/UDP => dATP/dGTP/dCTP/dUTP (module M00053, partly present)
Step 1: ADP => dADP. dADP + Thioredoxin disulfide + H2O <=> Thioredoxin + ADP (R02017, EC 1.17.4.1). Catalysed by ribonucleoside-diphosphate reductase alpha chain: nrdE (GYK47_05490); ribonucleoside-diphosphate reductase beta chain: nrdF (GYK47_05500).
Step 2: dADP <=> dATP. Reaction R01137. No gene is listed for this step.
Step 3: New starting compound: GDP => dGDP. dGDP + Thioredoxin disulfide + H2O <=> GDP + Thioredoxin (R02019, EC 1.17.4.1). Catalysed by ribonucleoside-diphosphate reductase alpha chain: nrdE; ribonucleoside-diphosphate reductase beta chain: nrdF.
Step 4: dGDP <=> dGTP. Reaction R01857. No gene is listed for this step.
Step 5: New starting compound: CDP => dCDP. dCDP + Thioredoxin disulfide + H2O <=> Thioredoxin + CDP (R02024, EC 1.17.4.1). Catalysed by ribonucleoside-diphosphate reductase alpha chain: nrdE; ribonucleoside-diphosphate reductase beta chain: nrdF.
Step 6: dCDP <=> dCTP. Reaction R02326. No gene is listed for this step.
Step 7: New starting compound: UDP <=> dUDP. dUDP + Thioredoxin disulfide + H2O <=> Thioredoxin + UDP (R02018, EC 1.17.4.1). Catalysed by ribonucleoside-diphosphate reductase alpha chain: nrdE; ribonucleoside-diphosphate reductase beta chain: nrdF.
Step 8: dUDP <=> dUTP. Reaction R02331. No gene is listed for this step.

Pyrimidine deoxyribonucleotide biosynthesis, UDP => dTTP (module M00938, partly present)
Step 1: UDP <=> dUDP. Reaction R02018 (nrdE, nrdF), as in step 7 of module M00053.
Step 2: dUDP <=> dUTP. Reaction R02331. No gene is listed for this step.
Step 3: dUTP => dUMP. dUTP + H2O <=> dUMP + Diphosphate (R02100, EC 3.6.1.23). Catalysed by dUTP diphosphatase: GYK47_06220.
Step 4: dUMP => dTMP. dUMP + 5,10-Methylenetetrahydrofolate <=> Dihydrofolate + dTMP (R02101, EC 2.1.1.45). Catalysed by thymidylate synthase: GYK47_02455.
Step 5: dTMP => dTDP. ATP + dTMP <=> ADP + dTDP (R02094, EC 2.7.4.9). Catalysed by dTMP kinase: GYK47_04075.
Step 6: dTDP <=> dTTP. Reaction R02093. No gene is listed for this step.

Adenine ribonucleotide biosynthesis, IMP => ADP,ATP (module M00049, partly present)
Step 1: IMP => N6-(1,2-Dicarboxyethyl)-AMP. GTP + IMP + L-Aspartate <=> GDP + Orthophosphate + N6-(1,2-Dicarboxyethyl)-AMP (R01135, EC 6.3.4.4). Catalysed by adenylosuccinate synthase: GYK47_03930.
Step 2: N6-(1,2-Dicarboxyethyl)-AMP => AMP. N6-(1,2-Dicarboxyethyl)-AMP <=> Fumarate + AMP (R01083, EC 4.3.2.2). Catalysed by adenylosuccinate lyase: purB (GYK47_03925).
Step 3: AMP <=> ADP. ATP + AMP <=> 2 ADP (R00127, EC 2.7.4.3). Catalysed by adenylate kinase: GYK47_06105.
Step 4: ADP <=> ATP. Reaction R00331. No gene is listed for this step.

Guanine ribonucleotide biosynthesis, IMP => GDP,GTP (module M00050, partly present)
Step 1: IMP => Xanthosine 5'-phosphate. IMP + NAD+ + H2O <=> Xanthosine 5'-phosphate + NADH + H+ (R01130, EC 1.1.1.205). Catalysed by IMP dehydrogenase: GYK47_00460.
Step 2: Xanthosine 5'-phosphate => GMP. ATP + Xanthosine 5'-phosphate + Ammonia <=> AMP + Diphosphate + GMP (R01230, EC 6.3.5.2). Catalysed by GMP synthase (glutamine-hydrolysing): guaA (GYK47_06305). Alternatively: ATP + Xanthosine 5'-phosphate + L-Glutamine + H2O <=> AMP + Diphosphate + GMP + L-Glutamate (R01231, EC 6.3.5.2). Catalysed by GMP synthase (glutamine-hydrolysing): guaA.
Step 3: GMP <=> GDP. Reaction R00332. No gene is listed for this step.
Step 4: GDP <=> GTP. Reaction R00330. No gene is listed for this step.

Pyrimidine ribonucleotide biosynthesis, UMP => UDP/UTP,CDP/CTP (module M00052, partly present)
Step 1: UMP <=> UDP. ATP + UMP <=> ADP + UDP (R00158, EC 2.7.4.22). Catalysed by uridylate kinase: GYK47_02680.
Step 2: UDP <=> UTP. Reaction R00156. No gene is listed for this step.
Step 3: UTP => CTP. ATP + UTP + Ammonia <=> ADP + Orthophosphate + CTP (R00571, EC 6.3.4.2). Catalysed by CTP synthase: GYK47_04895. Alternatively: ATP + UTP + L-Glutamine + H2O <=> ADP + Orthophosphate + CTP + L-Glutamate (R00573, EC 6.3.4.2). Catalysed by CTP synthase: GYK47_04895.
Step 4: CTP <=> CDP. Reaction R00570. No gene is listed for this step.

Further reactions
  Guanine => Xanthine. Guanine + H2O <=> Xanthine + Ammonia (R01676, EC 3.5.4.3). Catalysed by guanine deaminase: GYK47_05545.
  Adenine <=> AMP. AMP + Diphosphate <=> Adenine + 5-Phospho-alpha-D-ribose 1-diphosphate (R00190, EC 2.4.2.7). Catalysed by adenine phosphoribosyltransferase: GYK47_02460.
  Hypoxanthine => IMP. IMP + Diphosphate <=> Hypoxanthine + 5-Phospho-alpha-D-ribose 1-diphosphate (R01132, EC 2.4.2.8). Catalysed by hypoxanthine phosphoribosyltransferase: hpt (GYK47_01330).
  GMP => IMP. IMP + Ammonia + NADP+ <=> GMP + NADPH + H+ (R01134, EC 1.7.1.7). Catalysed by GMP reductase: GYK47_03935.
  Deoxyguanosine => dGMP. ATP + Deoxyguanosine <=> ADP + dGMP (R01967, EC 2.7.1.113). Catalysed by deoxyguanosine kinase: GYK47_05300.
  Guanine => GMP. GMP + Diphosphate <=> Guanine + 5-Phospho-alpha-D-ribose 1-diphosphate (R01229, EC 2.4.2.22, 2.4.2.8). Catalysed by hypoxanthine phosphoribosyltransferase: hpt; xanthine phosphoribosyltransferase: GYK47_06300.
  Uracil => UMP. UMP + Diphosphate <=> Uracil + 5-Phospho-alpha-D-ribose 1-diphosphate (R00966, EC 2.4.2.9). Catalysed by uracil phosphoribosyltransferase: upp (GYK47_00950); pyrimidine operon attenuation protein / uracil phosphoribosyltransferase: pyrR (GYK47_03880).
  Uridine => UMP. ATP + Uridine <=> ADP + UMP (R00964, EC 2.7.1.48). Catalysed by uridine kinase: udk (GYK47_01205).
  Uridine => UMP. GTP + Uridine <=> GDP + UMP (R00968, EC 2.7.1.48). Catalysed by uridine kinase: udk.
  Cytidine => CMP. ATP + Cytidine <=> ADP + CMP (R00513, EC 2.7.1.48). Catalysed by uridine kinase: udk.
  CMP <=> CDP. ATP + CMP <=> ADP + CDP (R00512, EC 2.7.4.25). Catalysed by CMP/dCMP kinase: GYK47_02200.
  Cytidine => CMP. GTP + Cytidine <=> GDP + CMP (R00517, EC 2.7.1.48). Catalysed by uridine kinase: udk.
  dUMP => dUDP. ATP + dUMP <=> ADP + dUDP (R02098, EC 2.7.4.9). Catalysed by dTMP kinase: GYK47_04075.
  Deoxyuridine => dUMP. ATP + Deoxyuridine <=> ADP + dUMP (R02099, EC 2.7.1.21). Catalysed by thymidine kinase: GYK47_00930.
  dCMP <=> dCDP. ATP + dCMP <=> ADP + dCDP (R01665, EC 2.7.4.25). Catalysed by CMP/dCMP kinase: GYK47_02200.
  Thymidine => dTMP. ATP + Thymidine <=> ADP + dTMP (R01567, EC 2.7.1.21). Catalysed by thymidine kinase: GYK47_00930.
  Xanthine => Xanthosine 5'-phosphate. Xanthosine 5'-phosphate + Diphosphate <=> Xanthine + 5-Phospho-alpha-D-ribose 1-diphosphate (R02142, EC 2.4.2.22, 2.4.2.8). Catalysed by hypoxanthine phosphoribosyltransferase: hpt; xanthine phosphoribosyltransferase: GYK47_06300.
  ATP => dATP. ATP + Formate <=> dATP + CO2 + H2O (R11634, EC 1.1.98.6). Catalysed by ribonucleoside-triphosphate reductase (formate): nrdD (GYK47_05875).
  GTP => dGTP. GTP + Formate <=> dGTP + CO2 + H2O (R11633, EC 1.1.98.6). Catalysed by ribonucleoside-triphosphate reductase (formate): nrdD.
  UTP => dUTP. UTP + Formate <=> dUTP + CO2 + H2O (R11635, EC 1.1.98.6). Catalysed by ribonucleoside-triphosphate reductase (formate): nrdD.
  CTP => dCTP. CTP + Formate <=> dCTP + CO2 + H2O (R11636, EC 1.1.98.6). Catalysed by ribonucleoside-triphosphate reductase (formate): nrdD.
  XTP => Xanthosine 5'-phosphate. XTP + H2O <=> Xanthosine 5'-phosphate + Diphosphate (R02720, EC 3.6.1.66). Catalysed by XTP/dITP diphosphohydrolase: GYK47_02865, GYK47_03735.
  dITP => 2'-Deoxyinosine 5'-phosphate. dITP + H2O <=> 2'-Deoxyinosine 5'-phosphate + Diphosphate (R03531, EC 3.6.1.66). Catalysed by XTP/dITP diphosphohydrolase: GYK47_02865, GYK47_03735.
  dAMP <=> dADP. ATP + dAMP <=> ADP + dADP (R01547, EC 2.7.4.3). Catalysed by adenylate kinase: GYK47_06105.
  Deoxyadenosine => dAMP. ATP + Deoxyadenosine <=> ADP + dAMP (R02089, EC 2.7.1.76). Catalysed by deoxyadenosine kinase: GYK47_05305.
